Pleckstrin homology domain-containing family M member 3 (gene PLEKHM3, UniProt Q6ZWE6, HMDBP10952, locus 2q33.3); also called PH domain-containing family M member 3 (part 2 of 2)

Organism: Homo sapiens

Associated metabolites:
DG(22:0/22:0/0:0); DG(22:0/22:1(13Z)/0:0); DG(22:0/22:2(13Z,16Z)/0:0); DG(22:0/22:4(7Z,10Z,13Z,16Z)/0:0); DG(22:0/22:5(4Z,7Z,10Z,13Z,16Z)/0:0); DG(22:0/22:5(7Z,10Z,13Z,16Z,19Z)/0:0); DG(22:0/22:6(4Z,7Z,10Z,13Z,16Z,19Z)/0:0); DG(22:0/24:0/0:0); DG(22:0/24:1(15Z)/0:0); DG(22:1(13Z)/14:0/0:0); DG(22:1(13Z)/14:1(9Z)/0:0); DG(22:1(13Z)/15:0/0:0); DG(22:1(13Z)/16:0/0:0); DG(22:1(13Z)/16:1(9Z)/0:0); DG(22:1(13Z)/18:0/0:0); DG(22:1(13Z)/18:1(11Z)/0:0); DG(22:1(13Z)/18:1(9Z)/0:0); DG(22:1(13Z)/18:2(9Z,12Z)/0:0); DG(22:1(13Z)/18:3(6Z,9Z,12Z)/0:0); DG(22:1(13Z)/18:3(9Z,12Z,15Z)/0:0); DG(22:1(13Z)/18:4(6Z,9Z,12Z,15Z)/0:0); DG(22:1(13Z)/20:0/0:0); DG(22:1(13Z)/20:1(11Z)/0:0); DG(22:1(13Z)/20:2(11Z,14Z)/0:0); DG(22:1(13Z)/20:3(5Z,8Z,11Z)/0:0); DG(22:1(13Z)/20:3(8Z,11Z,14Z)/0:0); DG(22:1(13Z)/20:4(5Z,8Z,11Z,14Z)/0:0); DG(22:1(13Z)/20:4(8Z,11Z,14Z,17Z)/0:0); DG(22:1(13Z)/20:5(5Z,8Z,11Z,14Z,17Z)/0:0); DG(22:1(13Z)/22:0/0:0); DG(22:1(13Z)/22:1(13Z)/0:0); DG(22:1(13Z)/22:2(13Z,16Z)/0:0); DG(22:1(13Z)/22:4(7Z,10Z,13Z,16Z)/0:0); DG(22:1(13Z)/22:5(4Z,7Z,10Z,13Z,16Z)/0:0); DG(22:1(13Z)/22:5(7Z,10Z,13Z,16Z,19Z)/0:0); DG(22:1(13Z)/22:6(4Z,7Z,10Z,13Z,16Z,19Z)/0:0); DG(22:1(13Z)/24:0/0:0); DG(22:1(13Z)/24:1(15Z)/0:0); DG(22:2(13Z,16Z)/14:0/0:0); DG(22:2(13Z,16Z)/14:1(9Z)/0:0); DG(22:2(13Z,16Z)/15:0/0:0); DG(22:2(13Z,16Z)/16:0/0:0); DG(22:2(13Z,16Z)/16:1(9Z)/0:0); DG(22:2(13Z,16Z)/18:0/0:0); DG(22:2(13Z,16Z)/18:1(11Z)/0:0); DG(22:2(13Z,16Z)/18:1(9Z)/0:0); DG(22:2(13Z,16Z)/18:2(9Z,12Z)/0:0); DG(22:2(13Z,16Z)/18:3(6Z,9Z,12Z)/0:0); DG(22:2(13Z,16Z)/18:3(9Z,12Z,15Z)/0:0); DG(22:2(13Z,16Z)/18:4(6Z,9Z,12Z,15Z)/0:0); DG(22:2(13Z,16Z)/20:0/0:0); DG(22:2(13Z,16Z)/20:1(11Z)/0:0); DG(22:2(13Z,16Z)/20:2(11Z,14Z)/0:0); DG(22:2(13Z,16Z)/20:3(5Z,8Z,11Z)/0:0); DG(22:2(13Z,16Z)/20:3(8Z,11Z,14Z)/0:0); DG(22:2(13Z,16Z)/20:4(5Z,8Z,11Z,14Z)/0:0); DG(22:2(13Z,16Z)/20:4(8Z,11Z,14Z,17Z)/0:0); DG(22:2(13Z,16Z)/20:5(5Z,8Z,11Z,14Z,17Z)/0:0); DG(22:2(13Z,16Z)/22:0/0:0); DG(22:2(13Z,16Z)/22:1(13Z)/0:0); DG(22:2(13Z,16Z)/22:2(13Z,16Z)/0:0); DG(22:2(13Z,16Z)/22:4(7Z,10Z,13Z,16Z)/0:0); DG(22:2(13Z,16Z)/22:5(4Z,7Z,10Z,13Z,16Z)/0:0); DG(22:2(13Z,16Z)/22:5(7Z,10Z,13Z,16Z,19Z)/0:0); DG(22:2(13Z,16Z)/22:6(4Z,7Z,10Z,13Z,16Z,19Z)/0:0); DG(22:2(13Z,16Z)/24:0/0:0); DG(22:2(13Z,16Z)/24:1(15Z)/0:0); DG(22:4(7Z,10Z,13Z,16Z)/14:0/0:0); DG(22:4(7Z,10Z,13Z,16Z)/14:1(9Z)/0:0); DG(22:4(7Z,10Z,13Z,16Z)/15:0/0:0); DG(22:4(7Z,10Z,13Z,16Z)/16:0/0:0); DG(22:4(7Z,10Z,13Z,16Z)/16:1(9Z)/0:0); DG(22:4(7Z,10Z,13Z,16Z)/18:0/0:0); DG(22:4(7Z,10Z,13Z,16Z)/18:1(11Z)/0:0); DG(22:4(7Z,10Z,13Z,16Z)/18:1(9Z)/0:0); DG(22:4(7Z,10Z,13Z,16Z)/18:2(9Z,12Z)/0:0); DG(22:4(7Z,10Z,13Z,16Z)/18:3(6Z,9Z,12Z)/0:0); DG(22:4(7Z,10Z,13Z,16Z)/18:3(9Z,12Z,15Z)/0:0); DG(22:4(7Z,10Z,13Z,16Z)/18:4(6Z,9Z,12Z,15Z)/0:0); DG(22:4(7Z,10Z,13Z,16Z)/20:0/0:0); DG(22:4(7Z,10Z,13Z,16Z)/20:1(11Z)/0:0); DG(22:4(7Z,10Z,13Z,16Z)/20:2(11Z,14Z)/0:0); DG(22:4(7Z,10Z,13Z,16Z)/20:3(5Z,8Z,11Z)/0:0); DG(22:4(7Z,10Z,13Z,16Z)/20:3(8Z,11Z,14Z)/0:0); DG(22:4(7Z,10Z,13Z,16Z)/20:4(5Z,8Z,11Z,14Z)/0:0); DG(22:4(7Z,10Z,13Z,16Z)/20:4(8Z,11Z,14Z,17Z)/0:0); DG(22:4(7Z,10Z,13Z,16Z)/20:5(5Z,8Z,11Z,14Z,17Z)/0:0); DG(22:4(7Z,10Z,13Z,16Z)/22:0/0:0); DG(22:4(7Z,10Z,13Z,16Z)/22:1(13Z)/0:0); DG(22:4(7Z,10Z,13Z,16Z)/22:2(13Z,16Z)/0:0); DG(22:4(7Z,10Z,13Z,16Z)/22:4(7Z,10Z,13Z,16Z)/0:0); DG(22:4(7Z,10Z,13Z,16Z)/22:5(4Z,7Z,10Z,13Z,16Z)/0:0); DG(22:4(7Z,10Z,13Z,16Z)/22:5(7Z,10Z,13Z,16Z,19Z)/0:0); DG(22:4(7Z,10Z,13Z,16Z)/22:6(4Z,7Z,10Z,13Z,16Z,19Z)/0:0); DG(22:4(7Z,10Z,13Z,16Z)/24:0/0:0); DG(22:4(7Z,10Z,13Z,16Z)/24:1(15Z)/0:0); DG(22:5(4Z,7Z,10Z,13Z,16Z)/14:0/0:0); DG(22:5(4Z,7Z,10Z,13Z,16Z)/14:1(9Z)/0:0); DG(22:5(4Z,7Z,10Z,13Z,16Z)/15:0/0:0); DG(22:5(4Z,7Z,10Z,13Z,16Z)/16:0/0:0); DG(22:5(4Z,7Z,10Z,13Z,16Z)/16:1(9Z)/0:0); DG(22:5(4Z,7Z,10Z,13Z,16Z)/18:0/0:0); DG(22:5(4Z,7Z,10Z,13Z,16Z)/18:1(11Z)/0:0); DG(22:5(4Z,7Z,10Z,13Z,16Z)/18:1(9Z)/0:0); DG(22:5(4Z,7Z,10Z,13Z,16Z)/18:2(9Z,12Z)/0:0); DG(22:5(4Z,7Z,10Z,13Z,16Z)/18:3(6Z,9Z,12Z)/0:0); DG(22:5(4Z,7Z,10Z,13Z,16Z)/18:3(9Z,12Z,15Z)/0:0); DG(22:5(4Z,7Z,10Z,13Z,16Z)/18:4(6Z,9Z,12Z,15Z)/0:0); DG(22:5(4Z,7Z,10Z,13Z,16Z)/20:0/0:0); DG(22:5(4Z,7Z,10Z,13Z,16Z)/20:1(11Z)/0:0); DG(22:5(4Z,7Z,10Z,13Z,16Z)/20:2(11Z,14Z)/0:0); DG(22:5(4Z,7Z,10Z,13Z,16Z)/20:3(5Z,8Z,11Z)/0:0); DG(22:5(4Z,7Z,10Z,13Z,16Z)/20:3(8Z,11Z,14Z)/0:0); DG(22:5(4Z,7Z,10Z,13Z,16Z)/20:4(5Z,8Z,11Z,14Z)/0:0); DG(22:5(4Z,7Z,10Z,13Z,16Z)/20:4(8Z,11Z,14Z,17Z)/0:0); DG(22:5(4Z,7Z,10Z,13Z,16Z)/20:5(5Z,8Z,11Z,14Z,17Z)/0:0); DG(22:5(4Z,7Z,10Z,13Z,16Z)/22:0/0:0); DG(22:5(4Z,7Z,10Z,13Z,16Z)/22:1(13Z)/0:0); DG(22:5(4Z,7Z,10Z,13Z,16Z)/22:2(13Z,16Z)/0:0); DG(22:5(4Z,7Z,10Z,13Z,16Z)/22:4(7Z,10Z,13Z,16Z)/0:0); DG(22:5(4Z,7Z,10Z,13Z,16Z)/22:5(4Z,7Z,10Z,13Z,16Z)/0:0); DG(22:5(4Z,7Z,10Z,13Z,16Z)/22:5(7Z,10Z,13Z,16Z,19Z)/0:0); DG(22:5(4Z,7Z,10Z,13Z,16Z)/22:6(4Z,7Z,10Z,13Z,16Z,19Z)/0:0); DG(22:5(4Z,7Z,10Z,13Z,16Z)/24:0/0:0); DG(22:5(4Z,7Z,10Z,13Z,16Z)/24:1(15Z)/0:0); DG(22:5(7Z,10Z,13Z,16Z,19Z)/14:0/0:0); DG(22:5(7Z,10Z,13Z,16Z,19Z)/14:1(9Z)/0:0); DG(22:5(7Z,10Z,13Z,16Z,19Z)/15:0/0:0); DG(22:5(7Z,10Z,13Z,16Z,19Z)/16:0/0:0); DG(22:5(7Z,10Z,13Z,16Z,19Z)/16:1(9Z)/0:0); DG(22:5(7Z,10Z,13Z,16Z,19Z)/18:0/0:0); DG(22:5(7Z,10Z,13Z,16Z,19Z)/18:1(11Z)/0:0); DG(22:5(7Z,10Z,13Z,16Z,19Z)/18:1(9Z)/0:0); DG(22:5(7Z,10Z,13Z,16Z,19Z)/18:2(9Z,12Z)/0:0); DG(22:5(7Z,10Z,13Z,16Z,19Z)/18:3(6Z,9Z,12Z)/0:0); DG(22:5(7Z,10Z,13Z,16Z,19Z)/18:3(9Z,12Z,15Z)/0:0); DG(22:5(7Z,10Z,13Z,16Z,19Z)/18:4(6Z,9Z,12Z,15Z)/0:0); DG(22:5(7Z,10Z,13Z,16Z,19Z)/20:0/0:0); DG(22:5(7Z,10Z,13Z,16Z,19Z)/20:1(11Z)/0:0); DG(22:5(7Z,10Z,13Z,16Z,19Z)/20:2(11Z,14Z)/0:0); DG(22:5(7Z,10Z,13Z,16Z,19Z)/20:3(5Z,8Z,11Z)/0:0); DG(22:5(7Z,10Z,13Z,16Z,19Z)/20:3(8Z,11Z,14Z)/0:0); DG(22:5(7Z,10Z,13Z,16Z,19Z)/20:4(5Z,8Z,11Z,14Z)/0:0); DG(22:5(7Z,10Z,13Z,16Z,19Z)/20:4(8Z,11Z,14Z,17Z)/0:0); DG(22:5(7Z,10Z,13Z,16Z,19Z)/20:5(5Z,8Z,11Z,14Z,17Z)/0:0); DG(22:5(7Z,10Z,13Z,16Z,19Z)/22:0/0:0); DG(22:5(7Z,10Z,13Z,16Z,19Z)/22:1(13Z)/0:0); DG(22:5(7Z,10Z,13Z,16Z,19Z)/22:2(13Z,16Z)/0:0); DG(22:5(7Z,10Z,13Z,16Z,19Z)/22:4(7Z,10Z,13Z,16Z)/0:0); DG(22:5(7Z,10Z,13Z,16Z,19Z)/22:5(4Z,7Z,10Z,13Z,16Z)/0:0); DG(22:5(7Z,10Z,13Z,16Z,19Z)/22:5(7Z,10Z,13Z,16Z,19Z)/0:0); DG(22:5(7Z,10Z,13Z,16Z,19Z)/22:6(4Z,7Z,10Z,13Z,16Z,19Z)/0:0); DG(22:5(7Z,10Z,13Z,16Z,19Z)/24:0/0:0); DG(22:5(7Z,10Z,13Z,16Z,19Z)/24:1(15Z)/0:0); DG(22:6(4Z,7Z,10Z,13Z,16Z,19Z)/14:0/0:0); DG(22:6(4Z,7Z,10Z,13Z,16Z,19Z)/14:1(9Z)/0:0); DG(22:6(4Z,7Z,10Z,13Z,16Z,19Z)/15:0/0:0); DG(22:6(4Z,7Z,10Z,13Z,16Z,19Z)/16:0/0:0); DG(22:6(4Z,7Z,10Z,13Z,16Z,19Z)/16:1(9Z)/0:0); DG(22:6(4Z,7Z,10Z,13Z,16Z,19Z)/18:0/0:0); DG(22:6(4Z,7Z,10Z,13Z,16Z,19Z)/18:1(11Z)/0:0); DG(22:6(4Z,7Z,10Z,13Z,16Z,19Z)/18:1(9Z)/0:0); DG(22:6(4Z,7Z,10Z,13Z,16Z,19Z)/18:2(9Z,12Z)/0:0); DG(22:6(4Z,7Z,10Z,13Z,16Z,19Z)/18:3(6Z,9Z,12Z)/0:0); DG(22:6(4Z,7Z,10Z,13Z,16Z,19Z)/18:3(9Z,12Z,15Z)/0:0); DG(22:6(4Z,7Z,10Z,13Z,16Z,19Z)/18:4(6Z,9Z,12Z,15Z)/0:0); DG(22:6(4Z,7Z,10Z,13Z,16Z,19Z)/20:0/0:0); DG(22:6(4Z,7Z,10Z,13Z,16Z,19Z)/20:1(11Z)/0:0); DG(22:6(4Z,7Z,10Z,13Z,16Z,19Z)/20:2(11Z,14Z)/0:0); DG(22:6(4Z,7Z,10Z,13Z,16Z,19Z)/20:3(5Z,8Z,11Z)/0:0); DG(22:6(4Z,7Z,10Z,13Z,16Z,19Z)/20:3(8Z,11Z,14Z)/0:0); DG(22:6(4Z,7Z,10Z,13Z,16Z,19Z)/20:4(5Z,8Z,11Z,14Z)/0:0); DG(22:6(4Z,7Z,10Z,13Z,16Z,19Z)/20:4(8Z,11Z,14Z,17Z)/0:0); DG(22:6(4Z,7Z,10Z,13Z,16Z,19Z)/20:5(5Z,8Z,11Z,14Z,17Z)/0:0); DG(22:6(4Z,7Z,10Z,13Z,16Z,19Z)/22:0/0:0); DG(22:6(4Z,7Z,10Z,13Z,16Z,19Z)/22:1(13Z)/0:0); DG(22:6(4Z,7Z,10Z,13Z,16Z,19Z)/22:2(13Z,16Z)/0:0); DG(22:6(4Z,7Z,10Z,13Z,16Z,19Z)/22:4(7Z,10Z,13Z,16Z)/0:0); DG(22:6(4Z,7Z,10Z,13Z,16Z,19Z)/22:5(4Z,7Z,10Z,13Z,16Z)/0:0); DG(22:6(4Z,7Z,10Z,13Z,16Z,19Z)/22:5(7Z,10Z,13Z,16Z,19Z)/0:0); DG(22:6(4Z,7Z,10Z,13Z,16Z,19Z)/22:6(4Z,7Z,10Z,13Z,16Z,19Z)/0:0); DG(22:6(4Z,7Z,10Z,13Z,16Z,19Z)/24:0/0:0); DG(22:6(4Z,7Z,10Z,13Z,16Z,19Z)/24:1(15Z)/0:0); DG(24:0/14:0/0:0); DG(24:0/14:1(9Z)/0:0); DG(24:0/15:0/0:0); DG(24:0/16:0/0:0); DG(24:0/16:1(9Z)/0:0); DG(24:0/18:0/0:0); DG(24:0/18:1(11Z)/0:0); DG(24:0/18:1(9Z)/0:0); DG(24:0/18:2(9Z,12Z)/0:0); DG(24:0/18:3(6Z,9Z,12Z)/0:0); DG(24:0/18:3(9Z,12Z,15Z)/0:0); DG(24:0/18:4(6Z,9Z,12Z,15Z)/0:0); DG(24:0/20:0/0:0); DG(24:0/20:1(11Z)/0:0); DG(24:0/20:2(11Z,14Z)/0:0); DG(24:0/20:3(5Z,8Z,11Z)/0:0); DG(24:0/20:3(8Z,11Z,14Z)/0:0); DG(24:0/20:4(5Z,8Z,11Z,14Z)/0:0); DG(24:0/20:4(8Z,11Z,14Z,17Z)/0:0); DG(24:0/20:5(5Z,8Z,11Z,14Z,17Z)/0:0); DG(24:0/22:0/0:0); DG(24:0/22:1(13Z)/0:0); DG(24:0/22:2(13Z,16Z)/0:0); DG(24:0/22:4(7Z,10Z,13Z,16Z)/0:0); DG(24:0/22:5(4Z,7Z,10Z,13Z,16Z)/0:0); DG(24:0/22:5(7Z,10Z,13Z,16Z,19Z)/0:0); DG(24:0/22:6(4Z,7Z,10Z,13Z,16Z,19Z)/0:0); DG(24:0/24:0/0:0); DG(24:0/24:1(15Z)/0:0); DG(24:1(15Z)/14:0/0:0); DG(24:1(15Z)/14:1(9Z)/0:0); DG(24:1(15Z)/15:0/0:0); DG(24:1(15Z)/16:0/0:0); DG(24:1(15Z)/16:1(9Z)/0:0); DG(24:1(15Z)/18:0/0:0); DG(24:1(15Z)/18:1(11Z)/0:0); DG(24:1(15Z)/18:1(9Z)/0:0); DG(24:1(15Z)/18:2(9Z,12Z)/0:0); DG(24:1(15Z)/18:3(6Z,9Z,12Z)/0:0); DG(24:1(15Z)/18:3(9Z,12Z,15Z)/0:0); DG(24:1(15Z)/18:4(6Z,9Z,12Z,15Z)/0:0); DG(24:1(15Z)/20:0/0:0); DG(24:1(15Z)/20:1(11Z)/0:0); DG(24:1(15Z)/20:2(11Z,14Z)/0:0); DG(24:1(15Z)/20:3(5Z,8Z,11Z)/0:0); DG(24:1(15Z)/20:3(8Z,11Z,14Z)/0:0); DG(24:1(15Z)/20:4(5Z,8Z,11Z,14Z)/0:0); DG(24:1(15Z)/20:4(8Z,11Z,14Z,17Z)/0:0); DG(24:1(15Z)/20:5(5Z,8Z,11Z,14Z,17Z)/0:0); DG(24:1(15Z)/22:0/0:0); DG(24:1(15Z)/22:1(13Z)/0:0); DG(24:1(15Z)/22:2(13Z,16Z)/0:0); DG(24:1(15Z)/22:4(7Z,10Z,13Z,16Z)/0:0); DG(24:1(15Z)/22:5(4Z,7Z,10Z,13Z,16Z)/0:0); DG(24:1(15Z)/22:5(7Z,10Z,13Z,16Z,19Z)/0:0); DG(24:1(15Z)/22:6(4Z,7Z,10Z,13Z,16Z,19Z)/0:0); DG(24:1(15Z)/24:0/0:0); DG(24:1(15Z)/24:1(15Z)/0:0); DG(O-16:0/18:0/0:0); DG(O-18:0/2:0/0:0); DG(14:0/0:0/14:0); DG(14:0/0:0/15:0); DG(14:0/0:0/16:0); DG(14:0/0:0/18:0); DG(14:0/0:0/20:0); DG(14:0/0:0/22:0); DG(14:0/0:0/24:0); DG(14:0/0:0/14:1n5); DG(14:0/0:0/16:1n7); DG(14:0/0:0/18:1n7); DG(14:0/0:0/18:1n9); DG(14:0/0:0/20:1n9); DG(14:0/0:0/20:3n9); DG(14:0/0:0/22:1n9); DG(14:0/0:0/24:1n9); DG(14:0/0:0/18:2n6); DG(14:0/0:0/18:3n6); DG(14:0/0:0/20:2n6); DG(14:0/0:0/20:3n6); DG(14:0/0:0/20:4n6); DG(14:0/0:0/22:2n6); DG(14:0/0:0/22:4n6); DG(14:0/0:0/22:5n6); DG(14:0/0:0/18:3n3); DG(14:0/0:0/18:4n3); DG(14:0/0:0/20:4n3); DG(14:0/0:0/20:5n3); DG(14:0/0:0/22:5n3); DG(14:0/0:0/22:6n3); DG(15:0/0:0/15:0); DG(15:0/0:0/16:0); DG(15:0/0:0/18:0); DG(15:0/0:0/20:0); DG(15:0/0:0/22:0); DG(15:0/0:0/24:0); DG(15:0/0:0/14:1n5); DG(15:0/0:0/16:1n7); DG(15:0/0:0/18:1n7); DG(15:0/0:0/18:1n9); DG(15:0/0:0/20:1n9); DG(15:0/0:0/20:3n9); DG(15:0/0:0/22:1n9); DG(15:0/0:0/24:1n9); DG(15:0/0:0/18:2n6); DG(15:0/0:0/18:3n6); DG(15:0/0:0/20:2n6); DG(15:0/0:0/20:3n6); DG(15:0/0:0/20:4n6); DG(15:0/0:0/22:2n6); DG(15:0/0:0/22:4n6); DG(15:0/0:0/22:5n6); DG(15:0/0:0/18:3n3); DG(15:0/0:0/18:4n3); DG(15:0/0:0/20:4n3); DG(15:0/0:0/20:5n3); DG(15:0/0:0/22:5n3); DG(15:0/0:0/22:6n3); DG(16:0/0:0/18:0); DG(16:0/0:0/20:0); DG(16:0/0:0/22:0); DG(16:0/0:0/24:0); DG(16:0/0:0/14:1n5); DG(16:0/0:0/16:1n7); DG(16:0/0:0/18:1n7); DG(16:0/0:0/18:1n9); DG(16:0/0:0/20:1n9); DG(16:0/0:0/20:3n9); DG(16:0/0:0/22:1n9); DG(16:0/0:0/24:1n9); DG(16:0/0:0/18:2n6); DG(16:0/0:0/18:3n6); DG(16:0/0:0/20:2n6); DG(16:0/0:0/20:3n6); DG(16:0/0:0/20:4n6); DG(16:0/0:0/22:2n6); DG(16:0/0:0/22:4n6); DG(16:0/0:0/22:5n6); DG(16:0/0:0/18:3n3); DG(16:0/0:0/18:4n3); DG(16:0/0:0/20:4n3); DG(16:0/0:0/20:5n3); DG(16:0/0:0/22:5n3); DG(16:0/0:0/22:6n3); DG(18:0/0:0/18:0); DG(18:0/0:0/20:0); DG(18:0/0:0/22:0); DG(18:0/0:0/24:0); DG(18:0/0:0/14:1n5); DG(18:0/0:0/16:1n7); DG(18:0/0:0/18:1n7); DG(18:0/0:0/18:1n9); DG(18:0/0:0/20:1n9); DG(18:0/0:0/20:3n9); DG(18:0/0:0/22:1n9); DG(18:0/0:0/24:1n9); DG(18:0/0:0/18:2n6); DG(18:0/0:0/18:3n6); DG(18:0/0:0/20:2n6); DG(18:0/0:0/20:3n6); DG(18:0/0:0/20:4n6); DG(18:0/0:0/22:2n6); DG(18:0/0:0/22:4n6); DG(18:0/0:0/22:5n6); DG(18:0/0:0/18:3n3); DG(18:0/0:0/18:4n3); DG(18:0/0:0/20:4n3); DG(18:0/0:0/20:5n3); DG(18:0/0:0/22:5n3); DG(18:0/0:0/22:6n3); DG(20:0/0:0/20:0); DG(20:0/0:0/22:0); DG(20:0/0:0/24:0); DG(20:0/0:0/14:1n5); DG(20:0/0:0/16:1n7); DG(20:0/0:0/18:1n7); DG(20:0/0:0/18:1n9); DG(20:0/0:0/20:1n9); DG(20:0/0:0/20:3n9); DG(20:0/0:0/22:1n9); DG(20:0/0:0/24:1n9); DG(20:0/0:0/18:2n6); DG(20:0/0:0/18:3n6); DG(20:0/0:0/20:2n6); DG(20:0/0:0/20:3n6); DG(20:0/0:0/20:4n6); DG(20:0/0:0/22:2n6); DG(20:0/0:0/22:4n6); DG(20:0/0:0/22:5n6); DG(20:0/0:0/18:3n3); DG(20:0/0:0/18:4n3); DG(20:0/0:0/20:4n3); DG(20:0/0:0/20:5n3); DG(20:0/0:0/22:5n3); DG(20:0/0:0/22:6n3); DG(22:0/0:0/22:0); DG(22:0/0:0/24:0); DG(22:0/0:0/14:1n5); DG(22:0/0:0/16:1n7); DG(22:0/0:0/18:1n7); DG(22:0/0:0/18:1n9); DG(22:0/0:0/20:1n9); DG(22:0/0:0/20:3n9); DG(22:0/0:0/22:1n9); DG(22:0/0:0/24:1n9); DG(22:0/0:0/18:2n6); DG(22:0/0:0/18:3n6); DG(22:0/0:0/20:2n6); DG(22:0/0:0/20:3n6); DG(22:0/0:0/20:4n6); DG(22:0/0:0/22:2n6); DG(22:0/0:0/22:4n6); DG(22:0/0:0/22:5n6); DG(22:0/0:0/18:3n3); DG(22:0/0:0/18:4n3); DG(22:0/0:0/20:4n3); DG(22:0/0:0/20:5n3); DG(22:0/0:0/22:5n3); DG(22:0/0:0/22:6n3); DG(24:0/0:0/24:0); DG(24:0/0:0/14:1n5); DG(24:0/0:0/16:1n7); DG(24:0/0:0/18:1n7); DG(24:0/0:0/18:1n9); DG(24:0/0:0/20:1n9); DG(24:0/0:0/20:3n9); DG(24:0/0:0/22:1n9); DG(24:0/0:0/24:1n9); DG(24:0/0:0/18:2n6); DG(24:0/0:0/18:3n6); DG(24:0/0:0/20:2n6); DG(24:0/0:0/20:3n6); DG(24:0/0:0/20:4n6); DG(24:0/0:0/22:2n6); DG(24:0/0:0/22:4n6); DG(24:0/0:0/22:5n6); DG(24:0/0:0/18:3n3); DG(24:0/0:0/18:4n3); DG(24:0/0:0/20:4n3); DG(24:0/0:0/20:5n3); DG(24:0/0:0/22:5n3); DG(24:0/0:0/22:6n3); DG(14:1n5/0:0/14:1n5); DG(14:1n5/0:0/16:1n7); DG(14:1n5/0:0/18:1n7); DG(14:1n5/0:0/18:1n9); DG(14:1n5/0:0/20:1n9); DG(14:1n5/0:0/20:3n9); DG(14:1n5/0:0/22:1n9); DG(14:1n5/0:0/24:1n9); DG(14:1n5/0:0/18:2n6); DG(14:1n5/0:0/18:3n6); DG(14:1n5/0:0/20:2n6); DG(14:1n5/0:0/20:3n6); DG(14:1n5/0:0/20:4n6); DG(14:1n5/0:0/22:2n6); DG(14:1n5/0:0/22:4n6); DG(14:1n5/0:0/22:5n6); DG(14:1n5/0:0/18:3n3); DG(14:1n5/0:0/18:4n3); DG(14:1n5/0:0/20:4n3); DG(14:1n5/0:0/20:5n3); DG(14:1n5/0:0/22:5n3); DG(14:1n5/0:0/22:6n3); DG(16:1n7/0:0/16:1n7); DG(16:1n7/0:0/18:1n7); DG(16:1n7/0:0/18:1n9); DG(16:1n7/0:0/20:1n9); DG(16:1n7/0:0/20:3n9); DG(16:1n7/0:0/22:1n9); DG(16:1n7/0:0/24:1n9); DG(16:1n7/0:0/18:2n6); DG(16:1n7/0:0/18:3n6); DG(16:1n7/0:0/20:2n6); DG(16:1n7/0:0/20:3n6); DG(16:1n7/0:0/20:4n6); DG(16:1n7/0:0/22:2n6); DG(16:1n7/0:0/22:4n6); DG(16:1n7/0:0/22:5n6); DG(16:1n7/0:0/18:3n3); DG(16:1n7/0:0/18:4n3); DG(16:1n7/0:0/20:4n3); DG(16:1n7/0:0/20:5n3); DG(16:1n7/0:0/22:5n3); DG(16:1n7/0:0/22:6n3); DG(18:1n7/0:0/18:1n7); DG(18:1n7/0:0/18:1n9); DG(18:1n7/0:0/20:1n9); DG(18:1n7/0:0/20:3n9); DG(18:1n7/0:0/22:1n9); DG(18:1n7/0:0/24:1n9); DG(18:1n7/0:0/18:2n6); DG(18:1n7/0:0/18:3n6); DG(18:1n7/0:0/20:2n6); DG(18:1n7/0:0/20:3n6); DG(18:1n7/0:0/20:4n6); DG(18:1n7/0:0/22:2n6); DG(18:1n7/0:0/22:4n6); DG(18:1n7/0:0/22:5n6); DG(18:1n7/0:0/18:3n3); DG(18:1n7/0:0/18:4n3); DG(18:1n7/0:0/20:4n3); DG(18:1n7/0:0/20:5n3); DG(18:1n7/0:0/22:5n3); DG(18:1n7/0:0/22:6n3); DG(18:1n9/0:0/18:1n9); DG(18:1n9/0:0/20:1n9); DG(18:1n9/0:0/20:3n9); DG(18:1n9/0:0/22:1n9); DG(18:1n9/0:0/24:1n9); DG(18:1n9/0:0/18:2n6); DG(18:1n9/0:0/18:3n6); DG(18:1n9/0:0/20:2n6); DG(18:1n9/0:0/20:3n6); DG(18:1n9/0:0/20:4n6); DG(18:1n9/0:0/22:2n6); DG(18:1n9/0:0/22:4n6); DG(18:1n9/0:0/22:5n6); DG(18:1n9/0:0/18:3n3); DG(18:1n9/0:0/18:4n3); DG(18:1n9/0:0/20:4n3); DG(18:1n9/0:0/20:5n3); DG(18:1n9/0:0/22:5n3); DG(18:1n9/0:0/22:6n3); DG(20:1n9/0:0/20:1n9); DG(20:1n9/0:0/20:3n9); DG(20:1n9/0:0/22:1n9); DG(20:1n9/0:0/24:1n9); DG(20:1n9/0:0/18:2n6); DG(20:1n9/0:0/18:3n6); DG(20:1n9/0:0/20:2n6); DG(20:1n9/0:0/20:3n6); DG(20:1n9/0:0/20:4n6); DG(20:1n9/0:0/22:2n6); DG(20:1n9/0:0/22:4n6); DG(20:1n9/0:0/22:5n6); DG(20:1n9/0:0/18:3n3); DG(20:1n9/0:0/18:4n3); DG(20:1n9/0:0/20:4n3); DG(20:1n9/0:0/20:5n3); DG(20:1n9/0:0/22:5n3); DG(20:1n9/0:0/22:6n3); DG(20:3n9/0:0/20:3n9); DG(20:3n9/0:0/22:1n9); DG(20:3n9/0:0/24:1n9); DG(20:3n9/0:0/18:2n6); DG(20:3n9/0:0/18:3n6); DG(20:3n9/0:0/20:2n6); DG(20:3n9/0:0/20:3n6); DG(20:3n9/0:0/20:4n6); DG(20:3n9/0:0/22:2n6); DG(20:3n9/0:0/22:4n6); DG(20:3n9/0:0/22:5n6); DG(20:3n9/0:0/18:3n3); DG(20:3n9/0:0/18:4n3); DG(20:3n9/0:0/20:4n3); DG(20:3n9/0:0/20:5n3); DG(20:3n9/0:0/22:5n3); DG(20:3n9/0:0/22:6n3); DG(22:1n9/0:0/22:1n9); DG(22:1n9/0:0/24:1n9); DG(22:1n9/0:0/18:2n6); DG(22:1n9/0:0/18:3n6); DG(22:1n9/0:0/20:2n6); DG(22:1n9/0:0/20:3n6); DG(22:1n9/0:0/20:4n6); DG(22:1n9/0:0/22:2n6); DG(22:1n9/0:0/22:4n6); DG(22:1n9/0:0/22:5n6); DG(22:1n9/0:0/18:3n3); DG(22:1n9/0:0/18:4n3); DG(22:1n9/0:0/20:4n3); DG(22:1n9/0:0/20:5n3); DG(22:1n9/0:0/22:5n3); DG(22:1n9/0:0/22:6n3); DG(24:1n9/0:0/24:1n9); DG(24:1n9/0:0/18:2n6); DG(24:1n9/0:0/18:3n6); DG(24:1n9/0:0/20:2n6); DG(24:1n9/0:0/20:3n6); DG(24:1n9/0:0/20:4n6); DG(24:1n9/0:0/22:2n6); DG(24:1n9/0:0/22:4n6); DG(24:1n9/0:0/22:5n6); DG(24:1n9/0:0/18:3n3); DG(24:1n9/0:0/18:4n3); DG(24:1n9/0:0/20:4n3); DG(24:1n9/0:0/20:5n3); DG(24:1n9/0:0/22:5n3); DG(24:1n9/0:0/22:6n3); DG(18:2n6/0:0/18:2n6); DG(18:2n6/0:0/18:3n6); DG(18:2n6/0:0/20:2n6); DG(18:2n6/0:0/20:3n6); DG(18:2n6/0:0/20:4n6); DG(18:2n6/0:0/22:2n6); DG(18:2n6/0:0/22:4n6); DG(18:2n6/0:0/22:5n6); DG(18:2n6/0:0/18:3n3); DG(18:2n6/0:0/18:4n3); DG(18:2n6/0:0/20:4n3); DG(18:2n6/0:0/20:5n3); DG(18:2n6/0:0/22:5n3); DG(18:2n6/0:0/22:6n3); DG(18:3n6/0:0/18:3n6); DG(18:3n6/0:0/20:2n6); DG(18:3n6/0:0/20:3n6); DG(18:3n6/0:0/20:4n6); DG(18:3n6/0:0/22:2n6); DG(18:3n6/0:0/22:4n6); DG(18:3n6/0:0/22:5n6); DG(18:3n6/0:0/18:3n3); DG(18:3n6/0:0/18:4n3); DG(18:3n6/0:0/20:4n3); DG(18:3n6/0:0/20:5n3); DG(18:3n6/0:0/22:5n3); DG(18:3n6/0:0/22:6n3); DG(20:2n6/0:0/20:2n6); DG(20:2n6/0:0/20:3n6); DG(20:2n6/0:0/20:4n6); DG(20:2n6/0:0/22:2n6); DG(20:2n6/0:0/22:4n6); DG(20:2n6/0:0/22:5n6); DG(20:2n6/0:0/18:3n3); DG(20:2n6/0:0/18:4n3); DG(20:2n6/0:0/20:4n3); DG(20:2n6/0:0/20:5n3); DG(20:2n6/0:0/22:5n3); DG(20:2n6/0:0/22:6n3); DG(20:3n6/0:0/20:3n6); DG(20:3n6/0:0/20:4n6); DG(20:3n6/0:0/22:2n6); DG(20:3n6/0:0/22:4n6); DG(20:3n6/0:0/22:5n6); DG(20:3n6/0:0/18:3n3); DG(20:3n6/0:0/18:4n3); DG(20:3n6/0:0/20:4n3); DG(20:3n6/0:0/20:5n3); DG(20:3n6/0:0/22:5n3); DG(20:3n6/0:0/22:6n3); DG(20:4n6/0:0/20:4n6); DG(20:4n6/0:0/22:2n6); DG(20:4n6/0:0/22:4n6); DG(20:4n6/0:0/22:5n6); DG(20:4n6/0:0/18:3n3); DG(20:4n6/0:0/18:4n3); DG(20:4n6/0:0/20:4n3); DG(20:4n6/0:0/20:5n3); DG(20:4n6/0:0/22:5n3); DG(20:4n6/0:0/22:6n3); DG(22:2n6/0:0/22:2n6); DG(22:2n6/0:0/22:4n6); DG(22:2n6/0:0/22:5n6); DG(22:2n6/0:0/18:3n3); DG(22:2n6/0:0/18:4n3); DG(22:2n6/0:0/20:4n3); DG(22:2n6/0:0/20:5n3); DG(22:2n6/0:0/22:5n3); DG(22:2n6/0:0/22:6n3); DG(22:4n6/0:0/22:4n6); DG(22:4n6/0:0/22:5n6); DG(22:4n6/0:0/18:3n3); DG(22:4n6/0:0/18:4n3); DG(22:4n6/0:0/20:4n3); DG(22:4n6/0:0/20:5n3); DG(22:4n6/0:0/22:5n3); DG(22:4n6/0:0/22:6n3); DG(22:5n6/0:0/22:5n6); DG(22:5n6/0:0/18:3n3); DG(22:5n6/0:0/18:4n3); DG(22:5n6/0:0/20:4n3); DG(22:5n6/0:0/20:5n3); DG(22:5n6/0:0/22:5n3); DG(22:5n6/0:0/22:6n3); DG(18:3n3/0:0/18:3n3); DG(18:3n3/0:0/18:4n3); DG(18:3n3/0:0/20:4n3); DG(18:3n3/0:0/20:5n3); DG(18:3n3/0:0/22:5n3); DG(18:3n3/0:0/22:6n3); DG(18:4n3/0:0/18:4n3); DG(18:4n3/0:0/20:4n3); DG(18:4n3/0:0/20:5n3); DG(18:4n3/0:0/22:5n3); DG(18:4n3/0:0/22:6n3); DG(20:4n3/0:0/20:4n3); DG(20:4n3/0:0/20:5n3); DG(20:4n3/0:0/22:5n3); DG(20:4n3/0:0/22:6n3); DG(20:5n3/0:0/20:5n3); DG(20:5n3/0:0/22:5n3); DG(20:5n3/0:0/22:6n3); DG(22:5n3/0:0/22:5n3); DG(22:5n3/0:0/22:6n3); DG(22:6n3/0:0/22:6n3)

Gene Ontology:
Process: intracellular signaling pathway; signaling; signaling pathway

References:
PMID 14702039, PMID 15815621, PMID 15489334